# Fatty acid biosynthesis - Rhodococcus sp. NJ-530
KEGG pathway rhon00061
Organism: Rhodococcus sp. NJ-530 (Prokaryotes > Bacteria > Actinomycetota > Rhodococcus)
Genes are placed on KEGG's reference pathway by orthology. The organism may not use every step.
Only part of this genome's gene assignments is listed here.
Class: Metabolism > Lipid metabolism

## Reactions
Acetoacetyl-[acp] <=> (3R)-3-Hydroxybutanoyl-[acyl-carrier protein]. (3R)-3-Hydroxybutanoyl-[acyl-carrier protein] + NADP+ <=> Acetoacetyl-[acp] + NADPH + H+ (R04533, EC 1.1.1.100). Catalysed by 3-oxoacyl-[acyl-carrier protein] reductase: fabG (EHW12_25670).
3-Oxohexanoyl-[acp] <=> (3R)-3-Hydroxyhexanoyl-[acyl-carrier protein]. (3R)-3-Hydroxyhexanoyl-[acyl-carrier protein] + NADP+ <=> 3-Oxohexanoyl-[acp] + NADPH + H+ (R04953, EC 1.1.1.100). Catalysed by 3-oxoacyl-[acyl-carrier protein] reductase: fabG.
3-Oxooctanoyl-[acp] <=> (3R)-3-Hydroxyoctanoyl-[acyl-carrier protein]. (3R)-3-Hydroxyoctanoyl-[acyl-carrier protein] + NADP+ <=> 3-Oxooctanoyl-[acp] + NADPH + H+ (R04536, EC 1.1.1.100). Catalysed by 3-oxoacyl-[acyl-carrier protein] reductase: fabG.
3-Oxodecanoyl-[acp] <=> (3R)-3-Hydroxydecanoyl-[acyl-carrier protein]. (3R)-3-Hydroxydecanoyl-[acyl-carrier protein] + NADP+ <=> 3-Oxodecanoyl-[acp] + NADPH (R04534, EC 1.1.1.100). Catalysed by 3-oxoacyl-[acyl-carrier protein] reductase: fabG.
3-Oxododecanoyl-[acp] <=> (3R)-3-Hydroxydodecanoyl-[acyl-carrier protein]. (3R)-3-Hydroxydodecanoyl-[acyl-carrier protein] + NADP+ <=> 3-Oxododecanoyl-[acp] + NADPH + H+ (R04964, EC 1.1.1.100). Catalysed by 3-oxoacyl-[acyl-carrier protein] reductase: fabG.
3-Oxotetradecanoyl-[acp] <=> (3R)-3-Hydroxytetradecanoyl-[acyl-carrier protein]. (3R)-3-Hydroxytetradecanoyl-[acyl-carrier protein] + NADP+ <=> 3-Oxotetradecanoyl-[acp] + NADPH + H+ (R04566, EC 1.1.1.100). Catalysed by 3-oxoacyl-[acyl-carrier protein] reductase: fabG.
3-Oxohexadecanoyl-[acp] <=> (3R)-3-Hydroxypalmitoyl-[acyl-carrier protein]. (3R)-3-Hydroxypalmitoyl-[acyl-carrier protein] + NADP+ <=> 3-Oxohexadecanoyl-[acp] + NADPH + H+ (R04543, EC 1.1.1.100). Catalysed by 3-oxoacyl-[acyl-carrier protein] reductase: fabG.
Hexadecanoic acid => Palmitoyl-CoA. ATP + Hexadecanoic acid + CoA <=> AMP + Palmitoyl-CoA + Diphosphate (R01280, EC 6.2.1.3). Catalysed by long-chain-fatty-acid---CoA ligase: EHW12_01980.
3-Oxoacyl-[acyl-carrier protein] <=> (3R)-3-Hydroxyacyl-[acyl-carrier protein]. (3R)-3-Hydroxyacyl-[acyl-carrier protein] + NADP+ <=> 3-Oxoacyl-[acyl-carrier protein] + NADPH + H+ (R02767, EC 1.1.1.100). Catalysed by 3-oxoacyl-[acyl-carrier protein] reductase: fabG.
3-Oxostearoyl-[acp] <=> (3R)-3-Hydroxyoctadecanoyl-[acyl-carrier protein]. 3-Oxostearoyl-[acp] + NADPH + H+ <=> (3R)-3-Hydroxyoctadecanoyl-[acyl-carrier protein] + NADP+ (R07763, EC 1.1.1.100). Catalysed by 3-oxoacyl-[acyl-carrier protein] reductase: fabG.
Long-chain fatty acid => Long-chain acyl-CoA. ATP + Long-chain fatty acid + CoA <=> AMP + Diphosphate + Long-chain acyl-CoA (R00390, EC 6.2.1.3). Catalysed by long-chain-fatty-acid---CoA ligase: EHW12_01980.

## Modules complete in this genome
beta-Oxidation, acyl-CoA synthesis (M00086)
Fatty acid biosynthesis, elongation (M00083)
